One subsystem of Path2Models BMID000000140316, a genome-scale metabolic model of Bartonella bacilliformis (strain ATCC 35685 / KC583): 13 reactions and 18 genes.
The model assigns no subsystems; reactions are grouped by the KEGG pathway of their KEGG reaction, so a group may be only a fragment of its pathway. Arrows are two-way because the pipeline did not curate directions.

- H(+) + CMP + 3-sn-phosphatidyl-L-serine <-> a CDP-diacylglycerol + L-serine in the intracellular. CDP-diacylglycerol:L-serine 3-phosphatidyltransferase (EC 2.7.8.8), encoded by pssA [BARBAKC583_0484] or MetaCyc_GHRY_484_MONOMER.
- H(+) + a 1,2-diacyl-sn-glycero-3-phosphocholine + CMP <-> a CDP-diacylglycerol + choline in the intracellular. CDP-diacylglycerol:choline O-phosphatidyltransferase (EC 2.7.8.24), encoded by pcsA [BARBAKC583_0817] or MetaCyc_GHRY_818_MONOMER.
- H(+) + diphosphate(3-) + a CDP-diacylglycerol <-> H(+) + a 1,2-diacylglycerol-3-phosphate + CTP(3-) in the intracellular. CTP:phosphatidate cytidyltransferase (EC 2.7.7.41), encoded by BARBAKC583_RS02820 [BARBAKC583_0587] or MetaCyc_GHRY_587_MONOMER.
- a 1,2-diacylglycerol-3-phosphate + CoA <-> 1-acyl-sn-glycerol 3-phosphate + acyl-CoA in the intracellular. acyl-CoA:1-acyl-sn-glycerol-3-phosphate 2-O-acyltransferase (EC 2.3.1.51), encoded by BARBAKC583_RS00225 [BARBAKC583_0043] or MetaCyc_GHRY_43_MONOMER.
- CoA + 1-acyl-sn-glycerol 3-phosphate <-> acyl-CoA + sn-glycerol 3-phosphate(2-) in the intracellular. acyl-CoA:sn-glycerol-3-phosphate 1-O-acyltransferase (EC 2.3.1.15), encoded by plsX [BARBAKC583_0637] or plsY [BARBAKC583_0841] or MetaCyc_GHRY_637_MONOMER.
- H2O + sn-glycero-3-phosphoethanolamine zwitterion <-> H(+) + ethanolamine + sn-glycerol 3-phosphate(2-) in the intracellular. sn-Glycero-3-phosphoethanolamine glycerophosphohydrolase (EC 3.1.4.2, 3.1.4.46), encoded by BARBAKC583_RS01655 [BARBAKC583_0345].
- ethanolamine + 3-sn-phosphatidyl-L-serine <-> sn-glycero-3-phosphoethanolamine zwitterion + L-serine in the intracellular. L-1-phosphatidylethanolamine:L-serine phosphatidyltransferase (EC 2.7.8.29), encoded by BARBAKC583_RS02330 [BARBAKC583_0483].
- H(+) + 3-sn-phosphatidyl-L-serine <-> CO(2) + sn-glycero-3-phosphoethanolamine zwitterion in the intracellular. Phsophatidyl-L-serine carboxy-lyase (EC 4.1.1.65), encoded by BARBAKC583_RS02330 [BARBAKC583_0483] or MetaCyc_GHRY_483_MONOMER.
- H(+) + NADH(2-) + glycerone phosphate <-> sn-glycerol 3-phosphate(2-) + NAD(+) in the intracellular. sn-Glycerol-3-phosphate:NAD+ 2-oxidoreductase (EC 1.1.1.261, 1.1.1.8, 1.1.1.94), encoded by BARBAKC583_RS05810 [BARBAKC583_1191].
- H(+) + NADPH + glycerone phosphate <-> NADP(+) + sn-glycerol 3-phosphate(2-) in the intracellular. sn-Glycerol-3-phosphate:NADP+ 2-oxidoreductase (EC 1.1.1.261, 1.1.1.94), encoded by BARBAKC583_RS05810 [BARBAKC583_1191] or MetaCyc_GHRY_1192_MONOMER.
- H2O + L-alpha-glycerophosphocholine <-> H(+) + sn-glycerol 3-phosphate(2-) + choline in the intracellular. sn-Glycero-3-phosphocholine glycerophosphohydrolase (EC 3.1.4.2, 3.1.4.46), encoded by BARBAKC583_RS01655 [BARBAKC583_0345].
- H(+) + CMP + 3-(3-sn-phosphatidyl)-sn-glycerol 1-phosphate <-> a CDP-diacylglycerol + sn-glycerol 3-phosphate(2-) in the intracellular. CDP-diacylglycerol:sn-glycerol-3-phosphate 3-phosphatidyltransferase (EC 2.7.8.5), encoded by pgsA [BARBAKC583_0515] or MetaCyc_GHRY_515_MONOMER.
- H2O + 3-(3-sn-phosphatidyl)-sn-glycerol 1-phosphate <-> sn-glycerol 3-phosphate(2-) + phosphate in the intracellular. Phosphatidylglycerophosphate phosphohydrolase (EC 3.1.3.27), no gene assigned.

Subsystem: Glycerophospholipid metabolism